Pathway: Degradation of aromatic compounds - Thiocapsa bogorovii
KEGG pathway tbog01220
Organism: Thiocapsa bogorovii (Prokaryotes > Bacteria > other Gammaproteobacteria > Thiocapsa)
Derived from the reference map by orthology, which does not show that the pathway is active here.
Class: Pathway map

Reactions:
* 2-Hydroxymuconate <=> gamma-Oxalocrotonate (R03966, EC 5.3.2.6). Catalysed by 4-oxalocrotonate tautomerase: LT988_04400.
* 4-Hydroxy-2-oxopentanoate => Pyruvate + Acetaldehyde. Acetaldehyde + Pyruvate <=> 4-Hydroxy-2-oxopentanoate (R00750, EC 4.1.3.39). Catalysed by 4-hydroxy 2-oxovalerate aldolase: LT988_17090.
* 2-Hydroxy-5-methyl-cis,cis-muconate <=> 2-Oxo-5-methyl-cis-muconate (R05389, EC 5.3.2.6). Catalysed by 4-oxalocrotonate tautomerase: LT988_04400.
* trans-Cinnamate => cis-3-(3-Carboxyethenyl)-3,5-cyclohexadiene-1,2-diol. trans-Cinnamate + Oxygen + NADH + H+ <=> cis-3-(3-Carboxyethenyl)-3,5-cyclohexadiene-1,2-diol + NAD+ (R06783, EC 1.14.12.19). Catalysed by 3-phenylpropionate/trans-cinnamate dioxygenase ferredoxin component: LT988_18230.
* Phenol => 4-Hydroxybenzoate. 4-Hydroxybenzoate <=> Phenol + CO2 (R01238, EC 4.1.1.61). Catalysed by flavin prenyltransferase: LT988_19195.
* Phenylpropanoate => cis-3-(Carboxy-ethyl)-3,5-cyclo-hexadiene-1,2-diol. Phenylpropanoate + Oxygen + NADH + H+ <=> cis-3-(Carboxy-ethyl)-3,5-cyclo-hexadiene-1,2-diol + NAD+ (R06782, EC 1.14.12.19). Catalysed by 3-phenylpropionate/trans-cinnamate dioxygenase ferredoxin component: LT988_18230.
* 1-Hydroxymethylnaphthalene => 1-Naphthaldehyde. 1-Hydroxymethylnaphthalene + NAD+ <=> 1-Naphthaldehyde + NADH + H+ (R06917, EC 1.1.1.1). Catalysed by S-(hydroxymethyl)glutathione dehydrogenase / alcohol dehydrogenase: LT988_23340.
* (2-Naphthyl)methanol => 2-Naphthaldehyde. (2-Naphthyl)methanol + NAD+ <=> 2-Naphthaldehyde + NADH + H+ (R06927, EC 1.1.1.1). Catalysed by S-(hydroxymethyl)glutathione dehydrogenase / alcohol dehydrogenase: LT988_23340.
